De Novo Triacylglycerol Biosynthesis TG(i-24:0/a-25:0/i-13:0) (SMP0042962, PW043866)

Organism: Homo sapiens
Category: Metabolic

Summary:
A triglyceride (TG, triacylglycerol, TAG, or triacylglyceride) is an ester derived from glycerol and three fatty acids. Triglycerides are the main constituents of body fat in humans and other animals, as well as vegetable fat. They are also present in the blood to enable the bidirectional transference of adipose fat and blood glucose from the liver, and are a major component of human skin oils. (Wikipedia) De novo biosynthesis of triglycerides is also known as the phosphatidic acid pathway, and it is mainly associated with the liver and adipose tissue. All membrane-localized enzymes are coloured dark green in the image. First, dihydroxyacetone phosphate (or glycerone phosphate) from glycolysis is used by the cytosolic enzyme glycerol-3-phosphate dehydrogenase [NAD(+)] to synthesize sn-glycerol 3-phosphate. Second, the mitochondrial outer membrane enzyme glycerol-3-phosphate acyltransferase esterifies an acyl-group to the sn-1 position of sn-glycerol 3-phosphate to form 1-acyl-sn-glycerol 3-phosphate (lysophosphatidic acid or LPA). The next three steps are localized to the endoplasmic reticulum membrane. The enzyme 1-acyl-sn-glycerol-3-phosphate acyltransferase converts LPA into phosphatidic acid (1,2-diacyl-sn-glycerol 3-phosphate) by esterifying an acyl-group to the sn-2 position of the glycerol backbone. Next, magnesium-dependent phosphatidate phosphatase catalyzes the conversion of phosphatidic acid into diacylglycerol. Last, the enzyme diacylglycerol O-acyltransferase synthesizes triacylglycerol from diacylglycerol and a fatty acyl-CoA.

Steps:
1. NADH + Dihydroxyacetone phosphate + Hydrogen Ion => NAD + Glycerol 3-phosphate; enzyme: Glycerol-3-phosphate dehydrogenase [NAD(+)], cytoplasmic (GPD1)
2. Isotetracosanoyl-CoA + Glycerol 3-phosphate => Coenzyme A + LPA(i-24:0/0:0); enzyme: Glycerol-3-phosphate acyltransferase 1, mitochondrial (GPAM)
3. Anteisopentacosanoyl-CoA + LPA(i-24:0/0:0) => Coenzyme A + PA(i-24:0/a-25:0); enzyme: 1-acyl-sn-glycerol-3-phosphate acyltransferase alpha (AGPAT1)
4. PA(i-24:0/a-25:0) + Water => DG(i-24:0/a-25:0/0:0) + Phosphate; enzyme: Phosphatidate phosphatase LPIN1 (LPIN1)
5. DG(i-24:0/a-25:0/0:0) + Isotridecanoyl-CoA => Coenzyme A + TG(i-24:0/a-25:0/i-13:0); enzyme: Diacylglycerol O-acyltransferase 1 (DGAT1)

Linked pathways:
Glycolysis via Dihydroxyacetone phosphate

Proteins:
Glycerol-3-phosphate acyltransferase 1, mitochondrial (GPAM, Q9HCL2); Glycerol-3-phosphate dehydrogenase [NAD(+)], cytoplasmic (GPD1, P21695); 1-acyl-sn-glycerol-3-phosphate acyltransferase alpha (AGPAT1, Q99943); Diacylglycerol O-acyltransferase 1 (DGAT1, O75907); Phosphatidate phosphatase LPIN1 (LPIN1, Q14693)

Metabolites:
Anteisopentacosanoyl-CoA; Coenzyme A; DG(i-24:0/a-25:0/0:0); Dihydroxyacetone phosphate; Glycerol 3-phosphate; Hydrogen Ion; Isotetracosanoyl-CoA; Isotridecanoyl-CoA; LPA(i-24:0/0:0); NAD; NADH; PA(i-24:0/a-25:0); Phosphate; TG(i-24:0/a-25:0/i-13:0); Water

References:
PMID 18238778, PMID 21873652, PMID 16214399, PMID 8944226, PMID 24549054, PMID 7772607, PMID 14702039, PMID 17974005